E. coli pgi21h (JBEI/jqmm): Glutamate metabolism
Organism: Escherichia coli str. K-12 substr. MG1655
5 reactions and 11 genes.

1. Glutamine synthetase, EC 6.3.1.2
   ATP + L Glutamate + Ammonium => ADP + L Glutamine + H + Phosphate  (cytosol)
   Genes: glnA or puuA

2. Glutaminase, EC 1.4.1.13, 1.4.7.1, 3.5.1.2
   L Glutamine + H2O => L Glutamate + Ammonium  (cytosol)
   Genes: pabB or glsA or glsB or ansB

3. Glutamate Decarboxylase, EC 4.1.1.15
   L Glutamate + H => 4 Aminobutanoate + CO2  (cytosol)
   Genes: gadA or gadB

4. Glutamate dehydrogenase (NADP), EC 1.4.1.13, 1.4.1.3, 1.4.1.4
   L Glutamate + H2O + NADP+ <=> 2 Oxoglutarate + H + Nicotinamide adenine dinucleotide phosphate reduced + Ammonium  (cytosol)
   Genes: gdhA

5. Glutamate synthase (NADPH), EC 1.4.1.13
   2 Oxoglutarate + L Glutamine + H + Nicotinamide adenine dinucleotide phosphate reduced => 2 L Glutamate + NADP+  (cytosol)
   Genes: gltB and gltD